One subsystem of panMegasphaera_elsdenii (korem-lab/pymgpipe), a genome-scale metabolic model of Megasphaera elsdenii: 16 reactions and 15 genes.

reaction | equation | compartment | EC | gene rule | PMID
homoserine O-trans-acetylase | Acetyl-CoA + L-homoserine <-> O-Acetyl-L-homoserine + CoA | cytosol | 2.3.1.31 | 907.4.429.peg | -
O-acetylhomoserine (thiol)-lyase | O-Acetyl-L-homoserine + Hydrogen sulfide -> Acetate + H+ + L-homocysteine | cytosol | 2.5.1.49 | g.28311.CDS.449 or g.28311.CDS.1987 | -
O-Acetyl-L-homoserine acetate-lyase | O-Acetyl-L-homoserine + Reduced thioredoxin + thiosulfate(2-) <-> Acetate + H+ + L-homocysteine + Sulfite + Oxidized thioredoxin | cytosol | - | g.28311.CDS.449 or g.28311.CDS.1987 | -
cysteine synthase (Thiosulfate) | O-Acetyl-L-serine + Reduced thioredoxin + thiosulfate(2-) <-> Acetate + L-cysteine + H+ + Sulfite + Oxidized thioredoxin | cytosol | - | g.28311.CDS.1248 or g.28311.CDS.2110 | -
Adenosylhomocysteinase | S-Adenosyl-L-homocysteine + H2O <-> Adenosine + L-homocysteine | cytosol | - | g.28311.CDS.2152 | -
Cystathionine Beta-Synthase | L-homocysteine + L-serine -> L-cystathionine + H2O | cytosol | 4.2.1.22 | 907.4.1006_5.peg or 907.4.2057_5.peg | -
homocysteine S-methyltransferase | S-Adenosyl-L-methionine + L-homocysteine -> S-Adenosyl-L-homocysteine + H+ + L-methionine | cytosol | 2.1.1, 2.1.1.10 | 907.4.1735.peg | -
Methionine Adenosyltransferase | ATP + H2O + L-methionine -> S-Adenosyl-L-methionine + phosphate + Diphosphate | cytosol | 2.5.1.6 | g.28311.CDS.2093 | -
Methionine Synthase | 5-Methyltetrahydrofolate + L-homocysteine -> H+ + L-methionine + 5,6,7,8-Tetrahydrofolate | cytosol | 2.1.1.13 | 907.4.119.peg | -
homoserine O-succinyltransferase | L-homoserine + Succinyl-CoA -> CoA + O-Succinyl-L-homoserine | cytosol | 2.3.1.46 | g.28311.CDS.163 | -
O-succinylhomoserine lyase (H2S), irreversible | Hydrogen sulfide + O-Succinyl-L-homoserine -> H+ + L-homocysteine + Succinate | cytosol | 2.5.1.-, 2.5.1.48 | g.28311.CDS.449 or g.28311.CDS.1987 | -
O-succinylhomoserine lyase (elimination), reversible | H2O + O-Succinyl-L-homoserine <-> 2-Oxobutanoate + H+ + Ammonium + Succinate | cytosol | 2.5.1.48, 4.2.99.9, 4.3.1 | - | -
Serine acetyltransferase (EC 2.3.1.30) | Acetyl-CoA + L-serine -> O-Acetyl-L-serine + CoA | cytosol | - | 907.4.1007_1.peg | -
cysteine synthase | O-Acetyl-L-serine + Hydrogen sulfide -> Acetate + L-cysteine + H+ | cytosol | 2.5.1.47, 2.5.1.65 | 907.4.1006_5.peg or 907.4.2057_5.peg | -
Sulfate reductase | 2 Ferrocytochrome C + 2 H+ + sulfate -> 2 Ferricytochrome c + H2O + Sulfite | cytosol | - | - | -
L-Serine Ammonia-Lyase Ec:4.3.1.17 | L-serine -> Ammonium + Pyruvate | cytosol | - | g.28311.CDS.353 and g.28311.CDS.296 | -

Genes: g.28311.CDS.2152, g.28311.CDS.449, g.28311.CDS.1987, 907.4.1006_5.peg, 907.4.2057_5.peg, g.28311.CDS.1248, g.28311.CDS.2110, 907.4.1735.peg, 907.4.429.peg, g.28311.CDS.163, g.28311.CDS.2093, 907.4.119.peg, 907.4.1007_1.peg, g.28311.CDS.353, g.28311.CDS.296

Subsystem: Methionine and cysteine metabolism